RNA degradation - Listeria monocytogenes serotype 7 SLCC2482
KEGG pathway lmz03018
Organism: Listeria monocytogenes serotype 7 SLCC2482 (Prokaryotes > Bacteria > Bacilli > Listeria)
Genes are placed on KEGG's reference pathway by orthology. The organism may not use every step.
Class: Genetic Information Processing > Folding, sorting and degradation

Genes
  eno (LMOSLCC2482_2458): enolase [K01689; EC 4.2.1.11]
  pnp (LMOSLCC2482_1383): polyribonucleotide nucleotidyltransferase [K00962; EC 2.7.7.8]
  vacB (LMOSLCC2482_2452): ribonuclease R [K12573; EC 3.1.13.1]
  LMOSLCC2482_0908: ATP-dependent RNA helicase [K05592; EC 5.6.2.7]
  dbpA (LMOSLCC2482_1292): ATP-dependent RNA helicase [K05592; EC 5.6.2.7]
  LMOSLCC2482_2003: ATP-dependent DNA helicase, putative [K03654; EC 5.6.2.4]
  recQ (LMOSLCC2482_2779): ATP-dependent DNA helicase [K03654; EC 5.6.2.4]
  rho (LMOSLCC2482_2555): transcription termination factor [K03628]
  LMOSLCC2482_1453: hydrolase, HAD superfamily [K18682; EC 3.1.-.-]
  LMOSLCC2482_1489: metallo-beta-lactamase family protein [K12574; EC 3.1.-.-]
  LMOSLCC2482_1074: Zn-dependent hydrolase [K12574; EC 3.1.-.-]
  pfk (LMOSLCC2482_1628): 6-phosphofructokinase [K00850; EC 2.7.1.11]
  dnaK (LMOSLCC2482_1528): heat shock / chaperone protein [K04043]
  groEL (LMOSLCC2482_2126): chaperone protein [K04077; EC 5.6.1.7]
  hfq (LMOSLCC2482_1346): host factor-1 protein [K03666]
